Transport, Inner Membrane in an organism or community that the file does not name (part 1 of 3)
Subsystem of bigg_universe (cdanielmachado/carveme), a genome-scale metabolic model of an organism or community that the file does not name. It holds 580 reactions.
The model file names no subsystems; reactions are grouped by the subsystem or pathway that their identifiers have in BiGG, VMH, KEGG or MetaCyc, so a group may be only a fragment of its pathway.

1. 1,2 diacylglycerol transport via flipping (periplasm to cytoplasm, n-C12:0) (12DGR120tipp)
   1,2-Diacyl-sn-glycerol (didodecanoyl, n-C12:0) [periplasm] ⇌ 1,2-Diacyl-sn-glycerol (didodecanoyl, n-C12:0) [cytosol]

2. 1,2 diacylglycerol transport via flipping (periplasm to cytoplasm, n-C14:0) (12DGR140tipp)
   1,2-Diacyl-sn-glycerol (ditetradecanoyl, n-C14:0) [periplasm] ⇌ 1,2-Diacyl-sn-glycerol (ditetradecanoyl, n-C14:0) [cytosol]

3. 1,2 diacylglycerol transport via flipping (periplasm to cytoplasm, n-C14:1) (12DGR141tipp)
   1,2-Diacyl-sn-glycerol (ditetradec-7-enoyl, n-C14:1) [periplasm] ⇌ 1,2-Diacyl-sn-glycerol (ditetradec-7-enoyl, n-C14:1) [cytosol]

4. 1,2 diacylglycerol transport via flipping (periplasm to cytoplasm, n-C16:0) (12DGR160tipp)
   1,2-Diacyl-sn-glycerol (dihexadecanoyl, n-C16:0) [periplasm] ⇌ 1,2-Diacyl-sn-glycerol (dihexadecanoyl, n-C16:0) [cytosol]

5. 1,2 diacylglycerol transport via flipping (periplasm to cytoplasm, n-C16:1) (12DGR161tipp)
   1,2-Diacyl-sn-glycerol (dihexadec-9-enoyl, n-C16:1) [periplasm] ⇌ 1,2-Diacyl-sn-glycerol (dihexadec-9-enoyl, n-C16:1) [cytosol]

6. 1,2 diacylglycerol transport via flipping (periplasm to cytoplasm, n-C18:0) (12DGR180tipp)
   1,2-Diacyl-sn-glycerol (dioctadecanoyl, n-C18:0) [periplasm] ⇌ 1,2-Diacyl-sn-glycerol (dioctadecanoyl, n-C18:0) [cytosol]

7. 1,2 diacylglycerol transport via flipping (periplasm to cytoplasm, n-C18:1) (12DGR181tipp)
   1,2-Diacyl-sn-glycerol (dioctadec-11-enoyl, n-C18:1) [periplasm] ⇌ 1,2-Diacyl-sn-glycerol (dioctadec-11-enoyl, n-C18:1) [cytosol]

8. (R)-Propane-1,2-diol facilitated transport (periplasm) (12PPDRtpp)
   (R)-Propane-1,2-diol [periplasm] ⇌ (R)-Propane-1,2-diol [cytosol]

9. (S)-Propane-1,2-diol facilitated transport (periplasm) (12PPDStpp)
   (S)-Propane-1,2-diol [periplasm] ⇌ (S)-Propane-1,2-diol [cytosol]

10. 1,3-propanediol transporter (facilitated diffusion, periplasm) (13PPDtpp)
   1,3-Propanediol [periplasm] ⇌ 1,3-Propanediol [cytosol]

11. 1,4-alpha-D-glucan transport via ABC system (periplasm) (14GLUCANabcpp)
   1,4-alpha-D-glucan [periplasm] + ATP [cytosol] + H2O [cytosol] ⇌ 1,4-alpha-D-glucan [cytosol] + ADP [cytosol] + H+ [cytosol] + Phosphate [cytosol]

12. 2,3-diaminopropionate transport in via proton symport (23DAPPAt2pp)
   2,3-diaminopropionate [periplasm] + H+ [periplasm] ⇌ 2,3-diaminopropionate [cytosol] + H+ [cytosol]

13. Na+/ 2,3-Dioxo-L-gulonate symport (periplasm) (23DOGULNt4pp)
   2,3-Dioxo-L-gulonate [periplasm] + Sodium [periplasm] ⇌ 2,3-Dioxo-L-gulonate [cytosol] + Sodium [cytosol]

14. 2-3-Dihydroxybenzoate transport via proton symport periplasm (23dhbt4pp)
   2,3-Dihydroxybenzoate [periplasm] + H+ [periplasm] ⇌ 2,3-Dihydroxybenzoate [cytosol] + H+ [cytosol]

15. 2 5 diketo D gluconate transport via proton symport  reversible  periplasm (25DKGLCNt2rpp)
   2,5-diketo-D-gluconate [periplasm] + H+ [periplasm] ⇌ 2,5-diketo-D-gluconate [cytosol] + H+ [cytosol]

16. 2-Acyl-sn-glycero-3-phosphatidate (n-C12:0) transporter via facilitated diffusion (periplasm) (2AGPA120tipp)
   2-dodecanoyl-sn-glycerol 3-phosphate [periplasm] ⇌ 2-dodecanoyl-sn-glycerol 3-phosphate [cytosol]

17. 2-Acyl-sn-glycero-3-phosphatidate (n-C14:0) transporter via facilitated diffusion (periplasm) (2AGPA140tipp)
   2-tetradecanoyl-sn-glycerol 3-phosphate [periplasm] ⇌ 2-tetradecanoyl-sn-glycerol 3-phosphate [cytosol]

18. 2-Acyl-sn-glycero-3-phosphatidate (n-C14:1) transporter via facilitated diffusion (periplasm) (2AGPA141tipp)
   2-tetradec-7-enoyl-sn-glycerol 3-phosphate [periplasm] ⇌ 2-tetradec-7-enoyl-sn-glycerol 3-phosphate [cytosol]

19. 2-Acyl-sn-glycero-3-phosphatidate (n-C16:0) transporter via facilitated diffusion (periplasm) (2AGPA160tipp)
   2-hexadecanoyl-sn-glycerol 3-phosphate [periplasm] ⇌ 2-hexadecanoyl-sn-glycerol 3-phosphate [cytosol]

20. 2-Acyl-sn-glycero-3-phosphatidate (n-C16:1) transporter via facilitated diffusion (periplasm) (2AGPA161tipp)
   2-hexadec-9-enoyl-sn-glycerol 3-phosphate [periplasm] ⇌ 2-hexadec-9-enoyl-sn-glycerol 3-phosphate [cytosol]

21. 2-Acyl-sn-glycero-3-phosphatidate (n-C18:0) transporter via facilitated diffusion (periplasm) (2AGPA180tipp)
   2-octadecanoyl-sn-glycerol 3-phosphate [periplasm] ⇌ 2-octadecanoyl-sn-glycerol 3-phosphate [cytosol]

22. 2-Acyl-sn-glycero-3-phosphatidate (n-C18:1) transporter via facilitated diffusion (periplasm) (2AGPA181tipp)
   2-octadec-11-enoyl-sn-glycerol 3-phosphate [periplasm] ⇌ 2-octadec-11-enoyl-sn-glycerol 3-phosphate [cytosol]

23. 2-Acyl-sn-glycero-3-phosphoethanolamine (n-C12:0) transporter via facilitated diffusion (periplasm) (2AGPE120tipp)
   2-Acyl-sn-glycero-3-phosphoethanolamine (n-C12:0) [periplasm] ⇌ 2-Acyl-sn-glycero-3-phosphoethanolamine (n-C12:0) [cytosol]

24. 2-Acyl-sn-glycero-3-phosphoethanolamine (n-C14:0) transporter via facilitated diffusion (periplasm) (2AGPE140tipp)
   2-Acyl-sn-glycero-3-phosphoethanolamine (n-C14:0) [periplasm] ⇌ 2-Acyl-sn-glycero-3-phosphoethanolamine (n-C14:0) [cytosol]

25. 2-Acyl-sn-glycero-3-phosphoethanolamine (n-C14:1) transporter via facilitated diffusion (periplasm) (2AGPE141tipp)
   2-Acyl-sn-glycero-3-phosphoethanolamine (n-C14:1) [periplasm] ⇌ 2-Acyl-sn-glycero-3-phosphoethanolamine (n-C14:1) [cytosol]

26. 2-Acyl-sn-glycero-3-phosphoethanolamine (n-C16:0) transporter via facilitated diffusion (periplasm) (2AGPE160tipp)
   2-Acyl-sn-glycero-3-phosphoethanolamine (n-C16:0) [periplasm] ⇌ 2-Acyl-sn-glycero-3-phosphoethanolamine (n-C16:0) [cytosol]

27. 2-Acyl-sn-glycero-3-phosphoethanolamine (n-C16:1) transporter via facilitated diffusion (periplasm) (2AGPE161tipp)
   2-Acyl-sn-glycero-3-phosphoethanolamine (n-C16:1) [periplasm] ⇌ 2-Acyl-sn-glycero-3-phosphoethanolamine (n-C16:1) [cytosol]

28. 2-Acyl-sn-glycero-3-phosphoethanolamine (n-C18:0) transporter via facilitated diffusion (periplasm) (2AGPE180tipp)
   2-Acyl-sn-glycero-3-phosphoethanolamine (n-C18:0) [periplasm] ⇌ 2-Acyl-sn-glycero-3-phosphoethanolamine (n-C18:0) [cytosol]

29. 2-Acyl-sn-glycero-3-phosphoethanolamine (n-C18:1) transporter via facilitated diffusion (periplasm) (2AGPE181tipp)
   2-Acyl-sn-glycero-3-phosphoethanolamine (n-C18:1) [periplasm] ⇌ 2-Acyl-sn-glycero-3-phosphoethanolamine (n-C18:1) [cytosol]

30. 2-Acyl-sn-glycero-3-phosphoglycerol (n-C12:0) transporter via facilitated diffusion (periplasm) (2AGPG120tipp)
   2-Acyl-sn-glycero-3-phosphoglycerol (n-C12:0) [periplasm] ⇌ 2-Acyl-sn-glycero-3-phosphoglycerol (n-C12:0) [cytosol]

31. 2-Acyl-sn-glycero-3-phosphoglycerol (n-C14:0) transporter via facilitated diffusion (periplasm) (2AGPG140tipp)
   2-Acyl-sn-glycero-3-phosphoglycerol (n-C14:0) [periplasm] ⇌ 2-Acyl-sn-glycero-3-phosphoglycerol (n-C14:0) [cytosol]

32. 2-Acyl-sn-glycero-3-phosphoglycerol (n-C14:1) transporter via facilitated diffusion (periplasm) (2AGPG141tipp)
   2-Acyl-sn-glycero-3-phosphoglycerol (n-C14:1) [periplasm] ⇌ 2-Acyl-sn-glycero-3-phosphoglycerol (n-C14:1) [cytosol]

33. 2-Acyl-sn-glycero-3-phosphoglycerol (n-C16:0) transporter via facilitated diffusion (periplasm) (2AGPG160tipp)
   2-Acyl-sn-glycero-3-phosphoglycerol (n-C16:0) [periplasm] ⇌ 2-Acyl-sn-glycero-3-phosphoglycerol (n-C16:0) [cytosol]

34. 2-Acyl-sn-glycero-3-phosphoglycerol (n-C16:1) transporter via facilitated diffusion (periplasm) (2AGPG161tipp)
   2-Acyl-sn-glycero-3-phosphoglycerol (n-C16:1) [periplasm] ⇌ 2-Acyl-sn-glycero-3-phosphoglycerol (n-C16:1) [cytosol]

35. 2-Acyl-sn-glycero-3-phosphoglycerol (n-C18:0) transporter via facilitated diffusion (periplasm) (2AGPG180tipp)
   2-Acyl-sn-glycero-3-phosphoglycerol (n-C18:0) [periplasm] ⇌ 2-Acyl-sn-glycero-3-phosphoglycerol (n-C18:0) [cytosol]

36. 2-Acyl-sn-glycero-3-phosphoglycerol (n-C18:1) transporter via facilitated diffusion (periplasm) (2AGPG181tipp)
   2-Acyl-sn-glycero-3-phosphoglycerol (n-C18:1) [periplasm] ⇌ 2-Acyl-sn-glycero-3-phosphoglycerol (n-C18:1) [cytosol]

37. 2 ketogluconate transporter (2DHGLCNkt_tpp)
   2-Dehydro-D-gluconate [periplasm] + H+ [periplasm] ⇌ 2-Dehydro-D-gluconate [cytosol] + H+ [cytosol]

38. 2-oxobutanoate transport out via proton symport (periplasm) (2OBUTt2ipp)
   2-Oxobutanoate [cytosol] + H+ [cytosol] ⇌ 2-Oxobutanoate [periplasm] + H+ [periplasm]

39. D Glycerate 2 phosphate phosphate antiporter periplasm (2PGt6pp)
   D-Glycerate 2-phosphate [periplasm] + Phosphate [cytosol] ⇌ D-Glycerate 2-phosphate [cytosol] + Phosphate [periplasm]

40. DHCINM transport via diffusion   periplasm (34DHCINMtpp)
   3,4-Dihydroxy-trans-cinnamate [periplasm] ⇌ 3,4-Dihydroxy-trans-cinnamate [cytosol]

41. 3 4 Dihydroxy L phenylalanine transport (34DHPHEtpp)
   3,4-Dihydroxy-L-phenylalanine [periplasm] + H+ [periplasm] ⇌ 3,4-Dihydroxy-L-phenylalanine [cytosol] + H+ [cytosol]

42. 3-hydroxypropionate transport via proton symport (periplasm) (3HPPtpp)
   3-Hydroxypropanoate [cytosol] + H+ [cytosol] ⇌ 3-Hydroxypropanoate [periplasm] + H+ [periplasm]

43. H+/Isovalerate symport (periplasm) (3MBt2pp)
   3-Methylbutanoic acid [periplasm] + H+ [periplasm] ⇌ 3-Methylbutanoic acid [cytosol] + H+ [cytosol]

44. Na+/Isovalerate symport (periplasm) (3MBt4pp)
   3-Methylbutanoic acid [periplasm] + Sodium [periplasm] ⇌ 3-Methylbutanoic acid [cytosol] + Sodium [cytosol]

45. 3OXOADPt LPAREN pp RPAREN (3OXOADPt_pp)
   3-Oxoadipate [periplasm] + H+ [periplasm] ⇌ 3-Oxoadipate [cytosol] + H+ [cytosol]

46. 3 Phospho D glycerate phosphate antiporter periplasm (3PGt6pp)
   3-Phospho-D-glycerate [periplasm] + Phosphate [cytosol] ⇌ 3-Phospho-D-glycerate [cytosol] + Phosphate [periplasm]

47. 3,4DHBZ1t LPAREN pp RPAREN (3_4DHBZ1t_pp)
   3,4-Dihydroxybenzoate [periplasm] + H+ [periplasm] ⇌ 3,4-Dihydroxybenzoate [cytosol] + H+ [cytosol]

48. P-aminobenzoyl glutamate:H+ symporter (4ABZGLUtr)
   4-aminobenzoyl-glutamate [periplasm] + H+ [periplasm] ⇌ 4-aminobenzoyl-glutamate [cytosol] + H+ [cytosol]

49. 4-hydroxybenzoaldehyde transport in via proton symport  (periplasm) (4HBALDt2pp)
   4-Hydroxybenzaldehyde [periplasm] + H+ [periplasm] ⇌ 4-Hydroxybenzaldehyde [cytosol] + H+ [cytosol]

50. 4 hydroxyphenylacetate transport in via proton symport periplasm (4HOXPACt2pp)
   4-Hydroxyphenylacetate [periplasm] + H+ [periplasm] ⇌ 4-Hydroxyphenylacetate [cytosol] + H+ [cytosol]

51. 4 hydroxyphenylacetate transport in via proton symport periplasm (4HOXPACt2pp_1)
   4 Hydroxyphenylacetic acid C8H8O3 [periplasm] + H+ [periplasm] ⇌ 4 Hydroxyphenylacetic acid C8H8O3 [cytosol] + H+ [cytosol]

52. 4 Hydroxypentanoate transport via Na symport (4HPTNtpp)
   4 Hydroxypentanoate [periplasm] + Sodium [periplasm] ⇌ 4 Hydroxypentanoate [cytosol] + Sodium [cytosol]

53. 4-hydroxy-L-threonine transport (4HTHRtrpp)
   4-Hydroxy-L-threonine [periplasm] + H+ [periplasm] ⇌ 4-Hydroxy-L-threonine [cytosol] + H+ [cytosol]

54. 4 Oxopentanoate transport via Na symport (4OXPTNtpp)
   4 Oxopentanoate [periplasm] + Sodium [periplasm] ⇌ 4 Oxopentanoate [cytosol] + Sodium [cytosol]

55. 5-Dehydro-D-gluconate transport via proton symport, reversible (periplasm) (5DGLCNt2rpp)
   5-Dehydro-D-gluconate [periplasm] + H+ [periplasm] ⇌ 5-Dehydro-D-gluconate [cytosol] + H+ [cytosol]

56. 5-Methylthio-D-ribose transport via proton symport (periplasm) (5MTRtpp)
   5-Methylthio-D-ribose [cytosol] + H+ [cytosol] ⇌ 5-Methylthio-D-ribose [periplasm] + H+ [periplasm]

57. 6 Hydroxy Nicotinic acid transport via proton symport  periplasm (6HNACt1pp)
   6-Hydroxynicotinate [periplasm] + H+ [periplasm] ⇌ 6-Hydroxynicotinate [cytosol] + H+ [cytosol]

58. Acetoacetate transport via proton symport  (periplasm) (ACACt2pp)
   Acetoacetate [periplasm] + H+ [periplasm] ⇌ Acetoacetate [cytosol] + H+ [cytosol]

59. Acetaldehyde reversible transport (periplasm) (ACALDtpp)
   Acetaldehyde [periplasm] ⇌ Acetaldehyde [cytosol]

60. N Acetylmethionine sulfoximine transport citoplasm (ACMTSOXINtpp)
   N Acetylmethionine sulfoximine [periplasm] ⇌ N Acetylmethionine sulfoximine [cytosol]

61. N-acetylneuraminate proton symport (periplasm) (ACNAMt2pp)
   N-Acetylneuraminate [periplasm] + H+ [periplasm] ⇌ N-Acetylneuraminate [cytosol] + H+ [cytosol]

62. Citrate transport via sodium symport  periplasm (ACONCt4pp)
   Cis-Aconitate [periplasm] + Sodium [periplasm] ⇌ Cis-Aconitate [cytosol] + Sodium [cytosol]

63. Cisaconitate transport periplasm (ACONCtupp)
   Cis-Aconitate [periplasm] ⇌ Cis-Aconitate [cytosol]

64. N Acetylphosphinothricin transport citoplasm (ACPHPHITRNtpp)
   N Acetylphosphinothricin [periplasm] ⇌ N Acetylphosphinothricin [cytosol]

65. O-Acetyl-L-serine export via facilitated transport (ACSERtpp)
   O-Acetyl-L-serine [cytosol] ⇌ O-Acetyl-L-serine [periplasm]

66. R  acetoin transport via proton symport  periplasm (ACTNtpp)
   R Acetoin [periplasm] + H+ [periplasm] ⇌ R Acetoin [cytosol] + H+ [cytosol]

67. Adenine transport via proton symport (reversible) (periplasm) (ADEt2rpp)
   Adenine [periplasm] + H+ [periplasm] ⇌ Adenine [cytosol] + H+ [cytosol]

68. Adenosine transport in via proton symport (periplasm) (ADNt2pp)
   Adenosine [periplasm] + H+ [periplasm] ⇌ Adenosine [cytosol] + H+ [cytosol]

69. Adenosylcobalamin transport via ABC system (periplasm) (ADOCBLabcpp)
   Adenosylcobalamin [periplasm] + ATP [cytosol] + H2O [cytosol] ⇌ Adenosylcobalamin [cytosol] + ADP [cytosol] + H+ [cytosol] + Phosphate [cytosol]

70. AEP transport via ABC system periplasm (AEPabcpp)
   2-Aminoethylphosphonate [periplasm] + ATP [cytosol] + H2O [cytosol] ⇌ 2-Aminoethylphosphonate [cytosol] + ADP [cytosol] + H+ [cytosol] + Phosphate [cytosol]

71. Copper transport in via permease  no H (AGtpp)
   Silver [periplasm] ⇌ Silver [cytosol]

72. Aminoimidazole riboside facilitated transport periplasm (AIRStpp)
   Aminoimidazole-riboside [periplasm] ⇌ Aminoimidazole-riboside [cytosol]

73. 2-oxoglutarate reversible transport via symport (periplasm) (AKGt2rpp)
   2-Oxoglutarate [periplasm] + H+ [periplasm] ⇌ 2-Oxoglutarate [cytosol] + H+ [cytosol]

74. D-alanyl-D-alanine (DalaDala) transport via ABC system (periplasm) (ALAALAabcpp)
   D-Alanyl-D-alanine [periplasm] + ATP [cytosol] + H2O [cytosol] ⇌ ADP [cytosol] + D-Alanyl-D-alanine [cytosol] + H+ [cytosol] + Phosphate [cytosol]

75. Allantoin transport in via proton symport (periplasm) (ALLTNt2rpp)
   Allantoin [periplasm] + H+ [periplasm] ⇌ Allantoin [cytosol] + H+ [cytosol]

76. D-allose transport via ABC system (periplasm) (ALLabcpp)
   D-Allose [periplasm] + ATP [cytosol] + H2O [cytosol] ⇌ ADP [cytosol] + D-Allose [cytosol] + H+ [cytosol] + Phosphate [cytosol]

77. Ampicilin transport  periplasm (APCtpp)
   Ampicillin [periplasm] ⇌ Ampicillin [cytosol]

78. Aerobactin transport via ABC system (periplasm) (ARBTNabcpp)
   Aerobactin [periplasm] + ATP [cytosol] + H2O [cytosol] ⇌ ADP [cytosol] + Aerobactin [cytosol] + H+ [cytosol] + Phosphate [cytosol]

79. L-asparagine transport via ABC system (periplasm) (ASNabcpp)
   L-Asparagine [periplasm] + ATP [cytosol] + H2O [cytosol] ⇌ ADP [cytosol] + L-Asparagine [cytosol] + H+ [cytosol] + Phosphate [cytosol]

80. L-asparagine reversible transport via proton symport (periplasm) (ASNt2rpp)
   L-Asparagine [periplasm] + H+ [periplasm] ⇌ L-Asparagine [cytosol] + H+ [cytosol]

81. Arsenite transporter via sodium antiport (periplasm) (ASO3t4pp)
   Arsenite [cytosol] + Sodium [periplasm] ⇌ Arsenite [periplasm] + Sodium [cytosol]

82. Arsenite efflux via ATP hydrolysis (periplasm) (ASO3t8pp), EC 3.6.3.16
   Arsenite [cytosol] + ATP [cytosol] + H2O [cytosol] ⇌ ADP [cytosol] + Arsenite [periplasm] + H+ [cytosol] + Phosphate [cytosol]

83. L-aspartate transport via ABC system (periplasm) (ASPabcpp), EC 3.6.3.21
   L-Aspartate [periplasm] + ATP [cytosol] + H2O [cytosol] ⇌ ADP [cytosol] + L-Aspartate [cytosol] + H+ [cytosol] + Phosphate [cytosol]

84. Aspartate transport via proton symport (2 H) (periplasm) (ASPt2_2pp)
   L-Aspartate [periplasm] + 2 H+ [periplasm] ⇌ L-Aspartate [cytosol] + 2 H+ [cytosol]

85. L-asparate transport via proton symport (3 H) (periplasm) (ASPt2_3pp)
   L-Aspartate [periplasm] + 3 H+ [periplasm] ⇌ L-Aspartate [cytosol] + 3 H+ [cytosol]

86. L-aspartate transport in via proton symport (periplasm) (ASPt2pp)
   L-Aspartate [periplasm] + H+ [periplasm] ⇌ L-Aspartate [cytosol] + H+ [cytosol]

87. L-aspartate uptake via facillitated diffusion (ASPtpp)
   L-Aspartate [periplasm] ⇌ L-Aspartate [cytosol]

88. Succinate:aspartate antiporter (periplasm) (SUCASPtpp)
   L-Aspartate [periplasm] + Succinate [cytosol] ⇌ L-Aspartate [cytosol] + Succinate [periplasm]

89. Citrate transport via succinate antiport (periplasm) (CITt7pp)
   Citrate [periplasm] + Succinate [cytosol] ⇌ Citrate [cytosol] + Succinate [periplasm]

90. Citrate transport out via proton antiport (periplasm) (CITt3pp)
   Citrate [cytosol] + H+ [periplasm] ⇌ Citrate [periplasm] + H+ [cytosol]

91. Citrate transport via sodium symport periplasm (CITt4pp)
   Citrate [periplasm] + 2 Sodium [periplasm] ⇌ Citrate [cytosol] + 2 Sodium [cytosol]

92. Citrate transport via sodium symport  periplasm (CITt4pp_1)
   Citrate [periplasm] + Sodium [periplasm] ⇌ Citrate [cytosol] + Sodium [cytosol]

93. Citrate proton symport periplasm (CITt_kt)
   Citrate [periplasm] + H+ [periplasm] ⇌ Citrate [cytosol] + H+ [cytosol]

94. Citrate transport periplasm (CITtupp)
   Citrate [periplasm] ⇌ Citrate [cytosol]

95. Succinate transport via diffusion in (periplasm) (SUCCt1pp)
   Succinate [periplasm] ⇌ Succinate [cytosol]

96. Succinate transport via proton symport (2 H) (periplasm) (SUCCt2_2pp)
   2 H+ [periplasm] + Succinate [periplasm] ⇌ 2 H+ [cytosol] + Succinate [cytosol]

97. Succintate transport via proton symport (3 H) (periplasm) (SUCCt2_3pp)
   3 H+ [periplasm] + Succinate [periplasm] ⇌ 3 H+ [cytosol] + Succinate [cytosol]

98. Succinate transport out via proton antiport (periplasm) (SUCCt3pp)
   H+ [periplasm] + Succinate [cytosol] ⇌ H+ [cytosol] + Succinate [periplasm]

99. Succinate:fumarate antiporter (periplasm) (SUCFUMtpp)
   Fumarate [periplasm] + Succinate [cytosol] ⇌ Fumarate [cytosol] + Succinate [periplasm]

100. Fumarate transport via diffusion in (periplasm) (FUMt1pp)
   Fumarate [periplasm] ⇌ Fumarate [cytosol]

101. Fumarate transport via proton symport (2 H) (periplasm) (FUMt2_2pp)
   Fumarate [periplasm] + 2 H+ [periplasm] ⇌ Fumarate [cytosol] + 2 H+ [cytosol]

102. Fumarate transport via proton symport (3 H) (periplasm) (FUMt2_3pp)
   Fumarate [periplasm] + 3 H+ [periplasm] ⇌ Fumarate [cytosol] + 3 H+ [cytosol]

103. Succinate:malate antiporter (periplasm) (SUCMALtpp)
   L-Malate [periplasm] + Succinate [cytosol] ⇌ L-Malate [cytosol] + Succinate [periplasm]

104. Malate transport via proton symport (2 H) (periplasm) (MALt2_2pp)
   2 H+ [periplasm] + L-Malate [periplasm] ⇌ 2 H+ [cytosol] + L-Malate [cytosol]

105. Malate transport via proton symport (3 H) (periplasm) (MALt2_3pp)
   3 H+ [periplasm] + L-Malate [periplasm] ⇌ 3 H+ [cytosol] + L-Malate [cytosol]

106. L-malate transport out via proton antiport (periplasm) (MALt3pp)
   H+ [periplasm] + L-Malate [cytosol] ⇌ H+ [cytosol] + L-Malate [periplasm]

107. Succinate:D-tartrate antiporter (periplasm) (SUCTARTtpp)
   Succinate [cytosol] + D-tartrate [periplasm] ⇌ Succinate [periplasm] + D-tartrate [cytosol]

108. Tartrate/succinate antiporter (periplasm) (TARTRt7pp)
   Succinate [cytosol] + L-tartrate [periplasm] ⇌ Succinate [periplasm] + L-tartrate [cytosol]

109. Tartrate facilitated transport periplasm (TARTRtpp)
   L-tartrate [periplasm] ⇌ L-tartrate [cytosol]

110. D Tartrate facilitated transport periplasm (TARTRDtpp)
   D-tartrate [periplasm] ⇌ D-tartrate [cytosol]

111. D-tartrate transport via proton symport (3 H) (periplasm) (TARTt2_3pp)
   3 H+ [periplasm] + D-tartrate [periplasm] ⇌ 3 H+ [cytosol] + D-tartrate [cytosol]

112. Beta-alanine transport in via proton symport (periplasm) (BALAt2pp)
   Beta-Alanine [periplasm] + H+ [periplasm] ⇌ Beta-Alanine [cytosol] + H+ [cytosol]

113. Bicarbonate transport via ABC system (periplasm) (BCT1_syn)
   ATP [cytosol] + H2O [cytosol] + Bicarbonate [periplasm] ⇌ ADP [cytosol] + H+ [cytosol] + Bicarbonate [cytosol] + Phosphate [cytosol]

114. Bicarbonate transport (Na/HCO3 cotransport periplasme) (H2CO3_NAt_syn)
   Bicarbonate [periplasm] + Sodium [periplasm] ⇌ Bicarbonate [cytosol] + Sodium [cytosol]

115. Transport of (r)-3-hydroxybutanoate [extraorganism-cytosol](passive) (BHBtpp)
   (R)-3-Hydroxybutanoate [periplasm] + H+ [periplasm] ⇌ (R)-3-Hydroxybutanoate [cytosol] + H+ [cytosol]

116. R 3 Hydroxy acid transport diffusion C40   periplasm (RHA40tpp)
   (R)-3-Hydroxybutanoate [periplasm] ⇌ (R)-3-Hydroxybutanoate [cytosol]

117. Biliverdin transport via diffusion  periplasm to cytoplasm (BILIVERDtpp)
   Biliverdin cytosol [periplasm] ⇌ Biliverdin cytosol [cytosol]

118. Butanediol  pasive diffusion (BTDDtpp)
   R R 2 3 Butanediol [periplasm] ⇌ R R 2 3 Butanediol [cytosol]

119. Biotin transport via proton symport (periplasm) (BTNt2ipp)
   Biotin [periplasm] + H+ [periplasm] ⇌ Biotin [cytosol] + H+ [cytosol]

120. Butanol transport via proton symport (periplasm) (BTOHt2rpp)
   Butanol [periplasm] + H+ [periplasm] ⇌ Butanol [cytosol] + H+ [cytosol]

121. Butanesulfonate transport via ABC system (periplasm) (BUTSO3abcpp)
   ATP [cytosol] + Butanesulfonate [periplasm] + H2O [cytosol] ⇌ ADP [cytosol] + Butanesulfonate [cytosol] + H+ [cytosol] + Phosphate [cytosol]

122. Butyrate transport via proton symport, reversible (periplasm) (BUTt2rpp)
   Butyrate (n-C4:0) [periplasm] + H+ [periplasm] ⇌ Butyrate (n-C4:0) [cytosol] + H+ [cytosol]

123. Butyrate transport via sodium symport (periplasm) (BUTt4pp)
   Butyrate (n-C4:0) [periplasm] + Sodium [periplasm] ⇌ Butyrate (n-C4:0) [cytosol] + Sodium [cytosol]

124. Benzyl alcohol transport in via proton symport (periplasm) (BZALCt2pp)
   Benzyl alcohol [periplasm] + H+ [periplasm] ⇌ Benzyl alcohol [cytosol] + H+ [cytosol]

125. Benzaldehyde transport in via proton symport (periplasm) (BZALt2pp)
   Benzaldehyde [periplasm] + H+ [periplasm] ⇌ Benzaldehyde [cytosol] + H+ [cytosol]

126. Benzoate transport in via proton symport (periplasm) (BZt1pp)
   Benzoate [periplasm] + H+ [periplasm] ⇌ Benzoate [cytosol] + H+ [cytosol]

127. Benzoate transport in via proton symport  2H (BZt2_pp)
   Benzoate [periplasm] + 2 H+ [periplasm] ⇌ Benzoate [cytosol] + 2 H+ [cytosol]

128. Catechol transport via diffusion   periplasm (CATECHOLtpp)
   Catechol [periplasm] ⇌ Catechol [cytosol]

129. Cobinamide transport via ABC system (uptake, periplasm) (CBIuabcpp), EC 3.6.3.33
   ATP [cytosol] + Cobinamide [periplasm] + H2O [cytosol] ⇌ ADP [cytosol] + Cobinamide [cytosol] + H+ [cytosol] + Phosphate [cytosol]

130. Cob(1)alamin transport via ABC system (periplasm) (CBL1abcpp), EC 3.6.3.33
   ATP [cytosol] + Cob(I)alamin [periplasm] + H2O [cytosol] ⇌ ADP [cytosol] + Cob(I)alamin [cytosol] + H+ [cytosol] + Phosphate [cytosol]

131. L-Cysteinylglycine (Cys-Gly) transport via ABC system (periplasm) (CGLYabcpp)
   ATP [cytosol] + Cys Gly [periplasm] + H2O [cytosol] ⇌ ADP [cytosol] + Cys Gly [cytosol] + H+ [cytosol] + Phosphate [cytosol]

132. Methane Transport(periplasm) (CH4t2pp)
   Methane [cytosol] ⇌ Methane [periplasm]

133. Cholate transport via proton antiport (CHOLATEtpp)
   Cholate c [cytosol] + H+ [periplasm] ⇌ Cholate c [periplasm] + H+ [cytosol]

134. Chorismate reversible transport via proton symport  periplasm (CHORt2rpp)
   Chorismate [periplasm] + H+ [periplasm] ⇌ Chorismate [cytosol] + H+ [cytosol]

135. Cinnamic acid transport  diffusion  periplasm (CINNMtpp)
   Trans-Cinnamate [cytosol] ⇌ Trans-Cinnamate [periplasm]

136. Chloride transport out via proton antiport (1:1) (periplasm) (CLt3_1pp)
   Chloride [cytosol] + H+ [cytosol] ⇌ Chloride [periplasm] + H+ [periplasm]

137. Chloramphenicol transport via diffusion  periplasm to cytosol (CMt2ppi)
   Chloramphenicol [periplasm] ⇌ Chloramphenicol [cytosol]

138. CO2 transporter via diffusion (periplasm) (CO2tpp)
   CO2 [periplasm] ⇌ CO2 [cytosol]

139. Conyferyl alcohol transport via diffusion   periplasm (CONFRLtpp)
   Coniferol [periplasm] ⇌ Coniferol [cytosol]

140. Coprogen transport via ABC system (periplasm) (CPGNabcpp)
   ATP [cytosol] + Coprogen [periplasm] + H2O [cytosol] ⇌ ADP [cytosol] + Coprogen [cytosol] + H+ [cytosol] + Phosphate [cytosol]

141. Creatine transport via proton symport  reversible  periplasm (CREATtpp)
   Creatine cytosol [periplasm] + H+ [periplasm] ⇌ Creatine cytosol [cytosol] + H+ [cytosol]

142. P-cresol transport out via proton antiport (periplasm) (CRESt2ipp)
   P-Cresol [cytosol] + H+ [periplasm] ⇌ P-Cresol [periplasm] + H+ [cytosol]

143. L-carnitine transport via ABC system (periplasm) (CRNabcpp)
   ATP [cytosol] + L-Carnitine [periplasm] + H2O [cytosol] ⇌ ADP [cytosol] + L-Carnitine [cytosol] + H+ [cytosol] + Phosphate [cytosol]

144. L-carnitine outward transport (H+ antiport) (CRNt2rpp)
   L-Carnitine [periplasm] + H+ [periplasm] ⇌ L-Carnitine [cytosol] + H+ [cytosol]

145. Carnitine/butyrobetaine antiporter (periplasm) (CRNt7pp)
   L-Carnitine [periplasm] + Gamma-butyrobetaine [cytosol] ⇌ L-Carnitine [cytosol] + Gamma-butyrobetaine [periplasm]

146. L-carnitine/D-carnitine antiporter (periplasm) (CRNt8pp)
   D-Carnitine [cytosol] + L-Carnitine [periplasm] ⇌ D-Carnitine [periplasm] + L-Carnitine [cytosol]

147. D-carnitine transport via ABC system (periplasm) (CRNDabcpp)
   ATP [cytosol] + D-Carnitine [periplasm] + H2O [cytosol] ⇌ ADP [cytosol] + D-Carnitine [cytosol] + H+ [cytosol] + Phosphate [cytosol]

148. D-carnitine outward transport (H+ antiport) (CRNDt2rpp)
   D-Carnitine [periplasm] + H+ [periplasm] ⇌ D-Carnitine [cytosol] + H+ [cytosol]

149. Chromite transport   periplasm to  cytoplasm (CRO2tpp)
   Chromite [periplasm] ⇌ Chromite [cytosol]

150. Cretinine transport via proton symport  reversible  periplasm (CRTNtpp)
   Creatinine [periplasm] + H+ [periplasm] ⇌ Creatinine [cytosol] + H+ [cytosol]

151. Cytosine transport in via proton symport (periplasm) (CSNt2pp)
   Cytosine [periplasm] + H+ [periplasm] ⇌ Cytosine [cytosol] + H+ [cytosol]

152. Crotonobetaine transport via ABC system (periplasm) (CTBTabcpp)
   ATP [cytosol] + Crotonobetaine [periplasm] + H2O [cytosol] ⇌ ADP [cytosol] + Crotonobetaine [cytosol] + H+ [cytosol] + Phosphate [cytosol]

153. Cronobetaine outward transport (H+ antiport) (CTBTt2rpp)
   Crotonobetaine [periplasm] + H+ [periplasm] ⇌ Crotonobetaine [cytosol] + H+ [cytosol]

154. Copper transport via ABC system (periplasm) (CUabcpp), EC 3.6.3.4
   ATP [cytosol] + Copper [periplasm] + H2O [cytosol] ⇌ ADP [cytosol] + Copper [cytosol] + H+ [cytosol] + Phosphate [cytosol]

155. Copper transport out via permease (no H+) (CUt2pp)
   Cu+ [cytosol] ⇌ Cu+ [periplasm]

156. Cyanate transport via proton symport  periplasm (CYANt2pp)
   Hydrogen cyanide [periplasm] + H+ [periplasm] ⇌ Hydrogen cyanide [cytosol] + H+ [cytosol]

157. Cyanate transport via proton symport (periplasm) (CYNTt2pp)
   Cyanate [periplasm] + H+ [periplasm] ⇌ Cyanate [cytosol] + H+ [cytosol]

158. Cyanate transport (CYNTtabcpp)
   ATP [cytosol] + Cyanate [periplasm] + H2O [cytosol] ⇌ ADP [cytosol] + Cyanate [cytosol] + H+ [cytosol] + Phosphate [cytosol]

159. D-cysteine uptake via ABC system (periplasm) (CYSDabcpp)
   ATP [cytosol] + D-Cysteine [periplasm] + H2O [cytosol] ⇌ ADP [cytosol] + D-Cysteine [cytosol] + H+ [cytosol] + Phosphate [cytosol]

160. Cytidine transport in via proton symport (periplasm) (CYTDt2pp)
   Cytidine [periplasm] + H+ [periplasm] ⇌ Cytidine [cytosol] + H+ [cytosol]

161. Co transport via diffusion (periplasm to cytosol) (Cotpp)
   Carbon monoxide [periplasm] ⇌ Carbon monoxide [cytosol]

162. D2ONE transport via diffusion periplasm (D2ONEtpp)
   2 Decanone [periplasm] ⇌ 2 Decanone [cytosol]

163. D3ONE transport via diffusion periplasm (D3ONEtpp)
   3 Decanone [periplasm] ⇌ 3 Decanone [cytosol]

164. D4ONE transport via diffusion periplasm (D4ONEtpp)
   4 Decanone [periplasm] ⇌ 4 Decanone [cytosol]

165. Deoxyadenosine transport in via proton symport (periplasm) (DADNt2pp)
   Deoxyadenosine [periplasm] + H+ [periplasm] ⇌ Deoxyadenosine [cytosol] + H+ [cytosol]

166. D-alanine transport via ABC peptide transporter (DALAabcpp)
   D-Alanine [periplasm] + ATP [cytosol] + H2O [cytosol] ⇌ ADP [cytosol] + D-Alanine [cytosol] + H+ [cytosol] + Phosphate [cytosol]

167. D-alanine transport in via proton symport (periplasm) (DALAt2pp)
   D-Alanine [periplasm] + H+ [periplasm] ⇌ D-Alanine [cytosol] + H+ [cytosol]

168. M-diaminopimelic acid ABC transport (periplasm) (DAPabcpp)
   Meso-2,6-Diaminoheptanedioate [periplasm] + ATP [cytosol] + H2O [cytosol] ⇌ Meso-2,6-Diaminoheptanedioate [cytosol] + ADP [cytosol] + H+ [cytosol] + Phosphate [cytosol]

169. Deoxycytidine transport in via proton symport (periplasm) (DCYTt2pp)
   Deoxycytidine [periplasm] + H+ [periplasm] ⇌ Deoxycytidine [cytosol] + H+ [cytosol]

170. 2-dehydro-3-deoxy-D-gluconate transport via proton symport, reversible (periplasm) (DDGLCNt2rpp)
   2-Dehydro-3-deoxy-D-gluconate [periplasm] + H+ [periplasm] ⇌ 2-Dehydro-3-deoxy-D-gluconate [cytosol] + H+ [cytosol]

171. Deoxyguanosine transport in via proton symport (periplasm) (DGSNt2pp)
   Deoxyguanosine [periplasm] + H+ [periplasm] ⇌ Deoxyguanosine [cytosol] + H+ [cytosol]

172. Dihydroxyacetone transport via facilitated diffusion (periplasm) (DHAtpp)
   Dihydroxyacetone [periplasm] ⇌ Dihydroxyacetone [cytosol]

173. 2,3-dihydroxypropane 1-sulfonate transporter (DHPStr)
   2,3-Dihydroxypropane-1-sulfonate [cytosol] ⇌ 2,3-Dihydroxypropane-1-sulfonate [periplasm]

174. Deoxyinosine transport in via proton symport (periplasm) (DINSt2pp)
   Deoxyinosine [periplasm] + H+ [periplasm] ⇌ Deoxyinosine [cytosol] + H+ [cytosol]

175. Dimethyl sulfoxide transport via diffusion (periplasm) (DMSOtpp)
   Dimethyl sulfoxide [periplasm] ⇌ Dimethyl sulfoxide [cytosol]

176. DOPA transport  periplasm (DOPAtpp)
   Dopamine [periplasm] ⇌ Dopamine [cytosol]

177. D phenylalanine reversible transport via proton symport  periplasm (DPHEt2rpp)
   H+ [periplasm] + D-phenylalanine [periplasm] ⇌ H+ [cytosol] + D-phenylalanine [cytosol]

178. Deoxy D ribose transport via proton symport periplasm (DRIBtpp)
   Deoxyribose [periplasm] + H+ [periplasm] ⇌ Deoxyribose [cytosol] + H+ [cytosol]

179. D-serine transport in via proton symport (periplasm) (DSERt2pp)
   H+ [periplasm] + D-Serine [periplasm] ⇌ H+ [cytosol] + D-Serine [cytosol]

180. D tyrosine reversible transport via proton symport  periplasm (DTYRt2rpp)
   H+ [periplasm] + D Tyrosine [periplasm] ⇌ H+ [cytosol] + D Tyrosine [cytosol]

181. Deoxyuridine transport in via proton symport (periplasm) (DURIt2pp)
   Deoxyuridine [periplasm] + H+ [periplasm] ⇌ Deoxyuridine [cytosol] + H+ [cytosol]

182. D-xylonate reversible tranposrt (periplasm) (DXYLONtpp)
   D-Xylonate [periplasm] ⇌ D-Xylonate [cytosol]

183. 1-deoxy-d-xyluose transport (DXYLUDtpp)
   1-deoxy-D-xylulose [periplasm] + H+ [periplasm] ⇌ 1-deoxy-D-xylulose [cytosol] + H+ [cytosol]

184. D-lactate transport via proton symport (periplasm) (D_LACt2pp)
   H+ [periplasm] + D-Lactate [periplasm] ⇌ H+ [cytosol] + D-Lactate [cytosol]

185. Ethanolamine transport in via proton symport (ETHAt2pp)
   Ethanolamine [periplasm] + H+ [periplasm] ⇌ Ethanolamine [cytosol] + H+ [cytosol]

186. Ethanesulfonate transport via ABC system (periplasm) (ETHSO3abcpp)
   ATP [cytosol] + Ethanesulfonate [periplasm] + H2O [cytosol] ⇌ ADP [cytosol] + Ethanesulfonate [cytosol] + H+ [cytosol] + Phosphate [cytosol]

187. Ethanol reversible transport via proton symport (periplasm) (ETOHt2rpp)
   Ethanol [periplasm] + H+ [periplasm] ⇌ Ethanol [cytosol] + H+ [cytosol]

188. Ethanol reversible transport via diffusion (periplasm) (ETOHtrpp)
   Ethanol [periplasm] ⇌ Ethanol [cytosol]

189. Fructose-6-phosphate transport via phosphate antiport (periplasm) (F6Pt6_2pp)
   D-Fructose 6-phosphate [periplasm] + 2 Phosphate [cytosol] ⇌ D-Fructose 6-phosphate [cytosol] + 2 Phosphate [periplasm]

190. Fructose transport via PEP:Pyr PTS (f6p generating) (periplasm) (FRUpts2pp)
   D-Fructose [periplasm] + Phosphoenolpyruvate [cytosol] ⇌ D-Fructose 6-phosphate [cytosol] + Pyruvate [cytosol]

191. 2-Deoxy-D-glucose transport via PEP:Pyr PTS (periplasm) (2DGLCptspp)
   2 Deoxy D glucose [periplasm] + Phosphoenolpyruvate [cytosol] ⇌ 2 Deoxy D glucose 6 phosphate [cytosol] + Pyruvate [cytosol]

192. N-Acetyl-D-galactosamine transport via PEP:Pyr PTS  (periplasm) (ACGALptspp)
   N-Acetyl-D-galactosamine [periplasm] + Phosphoenolpyruvate [cytosol] ⇌ N Acetyl D galactosamine 6 phosphate C8H16NO9P [cytosol] + Pyruvate [cytosol]

193. N-Acetyl-D-glucosamine transport via PEP:Pyr PTS  (periplasm) (ACGAptspp)
   N-Acetyl-D-glucosamine [periplasm] + Phosphoenolpyruvate [cytosol] ⇌ N-Acetyl-D-glucosamine 6-phosphate [cytosol] + Pyruvate [cytosol]

194. N-acetyl-D-mannosamine transport via PTS  (periplasm) (ACMANAptspp)
   N-Acetyl-D-mannosamine [periplasm] + Phosphoenolpyruvate [cytosol] ⇌ N-Acetyl-D-mannosamine 6-phosphate [cytosol] + Pyruvate [cytosol]

195. N-acetylmuramate transport via PEP:Pyr PTS (periplasm) (ACMUMptspp)
   N-Acetylmuramate [periplasm] + Phosphoenolpyruvate [cytosol] ⇌ N-acetylmuramate 6-phosphate [cytosol] + Pyruvate [cytosol]

196. Arbutin transport via PEP:Pyr PTS (periplasm) (ARBTptspp)
   Arbutin C12H16O7 [periplasm] + Phosphoenolpyruvate [cytosol] ⇌ Arbutin 6-phosphate [cytosol] + Pyruvate [cytosol]

197. L-ascorbate transport via PEP:Pyr PTS (periplasm) (ASCBptspp)
   L-Ascorbate [periplasm] + Phosphoenolpyruvate [cytosol] ⇌ L-ascorbate-6-phosphate [cytosol] + Pyruvate [cytosol]

198. Cellobiose transport via PEPPyr PTS (CELBpts)
   Cellobiose [extracellular space] + Phosphoenolpyruvate [cytosol] ⇌ 6-Phospho-beta-D-glucosyl-(1,4)-D-glucose [cytosol] + Pyruvate [cytosol]

199. Chitobiose transport via PEP:Pyr PTS (periplasm) (CHTBSptspp)
   N,N'-diacetylchitobiose [periplasm] + Phosphoenolpyruvate [cytosol] ⇌ Diacetylchitobiose-6-phosphate [cytosol] + Pyruvate [cytosol]